One subsystem of Ltho_harm (saranicolesousa/S4WC), a genome-scale metabolic model of an organism or community that the file does not name: 3 reactions and 5 genes.
The model file names no subsystems; reactions are grouped by the subsystem or pathway that their identifiers have in BiGG, VMH, KEGG or MetaCyc, so a group may be only a fragment of its pathway.

- beta-Carotene + dioxygen → 2 All-trans-Retinal in the cytosol. beta-carotene:oxygen 15.15'-oxidoreductase (bond-cleaving) (1.13.11.63), encoded by XP_002551850.1.
- H2O + NAD(1-) + All-trans-Retinal → 2 H+ + NADH(2-) + retinoate in the cytosol. retinal:NAD+ oxidoreductase (1.2.1.36), encoded by XP_002554007.1 or XP_002551665.1 or XP_002552921.1 or XP_002552753.1.
- H2O + dioxygen + All-trans-Retinal → hydrogen peroxide + H+ + retinoate in the cytosol. retinal:oxygen oxidoreductase (1.2.3.1)_0_0_0_0_0_0_0_0_0_0_1_1_1_1_1_0_0_0_0_0_0_0_0_0_0, no gene assigned.

Genes: XP_002551850.1, XP_002554007.1, XP_002551665.1, XP_002552921.1, XP_002552753.1

Subsystem: Retinol metabolism